Pathway: Lipoic acid metabolism - Streptococcus pyogenes MGAS10270 (serotype M2)
KEGG pathway sph00785
Organism: Streptococcus pyogenes MGAS10270 (serotype M2) (Prokaryotes > Bacteria > Bacilli > Streptococcus)
The steps and any description are KEGG's general ones. This genome's genes are matched to them by orthology.
Class: Metabolism > Metabolism of cofactors and vitamins

Pyruvate oxidation, pyruvate => acetyl-CoA (module M00307, complete in this genome):
1. Pyruvate + Thiamin diphosphate => 2-(alpha-Hydroxyethyl)thiamine diphosphate. Pyruvate + Thiamin diphosphate <=> 2-(alpha-Hydroxyethyl)thiamine diphosphate + CO2 (R00014, EC 1.2.4.1). Catalysed by pyruvate dehydrogenase E1 component subunit alpha: acoA (MGAS10270_Spy0869); pyruvate dehydrogenase E1 component subunit beta: acoB (MGAS10270_Spy0870).
2. 2-(alpha-Hydroxyethyl)thiamine diphosphate + Enzyme N6-(lipoyl)lysine <=> [Dihydrolipoyllysine-residue acetyltransferase] S-acetyldihydrolipoyllysine + Thiamin diphosphate (R03270, EC 1.2.4.1). Catalysed by pyruvate dehydrogenase E1 component subunit alpha: acoA; pyruvate dehydrogenase E1 component subunit beta: acoB.
3. [Dihydrolipoyllysine-residue acetyltransferase] S-acetyldihydrolipoyllysine => Acetyl-CoA + Enzyme N6-(dihydrolipoyl)lysine. Acetyl-CoA + Enzyme N6-(dihydrolipoyl)lysine <=> CoA + [Dihydrolipoyllysine-residue acetyltransferase] S-acetyldihydrolipoyllysine (R02569, EC 2.3.1.12). Catalysed by pyruvate dehydrogenase E2 component (dihydrolipoyllysine-residue acetyltransferase): acoC (MGAS10270_Spy0871).
- Alternative to steps 1-3: Pyruvate => Acetyl-CoA. Pyruvate + CoA + NAD+ <=> Acetyl-CoA + CO2 + NADH + H+ (R00209, EC 1.2.1.104). Catalysed by pyruvate dehydrogenase E1 component subunit alpha: acoA; pyruvate dehydrogenase E1 component subunit beta: acoB; dihydrolipoyl dehydrogenase: acoL (MGAS10270_Spy0873); pyruvate dehydrogenase E2 component (dihydrolipoyllysine-residue acetyltransferase): acoC.
4. Enzyme N6-(dihydrolipoyl)lysine <=> Enzyme N6-(lipoyl)lysine. Enzyme N6-(dihydrolipoyl)lysine + NAD+ <=> Enzyme N6-(lipoyl)lysine + NADH + H+ (R07618, EC 1.8.1.4). Catalysed by dihydrolipoyl dehydrogenase: acoL.

Further reactions:
- Dihydrolipoylprotein <=> Lipoylprotein. Dihydrolipoylprotein + NAD+ <=> Lipoylprotein + NADH + H+ (R03815, EC 1.8.1.4). Catalysed by dihydrolipoyl dehydrogenase: acoL.
- (R)-Lipoate => Lipoyl-AMP. ATP + (R)-Lipoate <=> Diphosphate + Lipoyl-AMP (R07770, EC 6.3.1.20). Catalysed by lipoate---protein ligase: lplB (MGAS10270_Spy0875), lplA (MGAS10270_Spy1042).
- Octanoic acid => [Lipoyl-carrier protein E2]-N6-octanoyl-L-lysine. ATP + Octanoic acid + Lipoyl-carrier protein E2 <=> [Lipoyl-carrier protein E2]-N6-octanoyl-L-lysine + AMP + Diphosphate (R12429, EC 6.3.1.20). Catalysed by lipoate---protein ligase: lplB, lplA.
- (R)-Lipoate => Lipoylprotein. ATP + (R)-Lipoate + Glycine cleavage system H <=> Lipoylprotein + AMP + Diphosphate (R12433, EC 6.3.1.20). Catalysed by lipoate---protein ligase: lplB, lplA.
- Dihydrolipoate => Dihydrolipoyl-AMP. ATP + Dihydrolipoate <=> Dihydrolipoyl-AMP + Diphosphate (R12434). Catalysed by lipoate---protein ligase: lplB, lplA.
- (R)-Lipoate => Enzyme N6-(lipoyl)lysine. ATP + (R)-Lipoate + Lipoyl-carrier protein E2 <=> Enzyme N6-(lipoyl)lysine + AMP + Diphosphate (R12449, EC 6.3.1.20). Catalysed by lipoate---protein ligase: lplB, lplA.

Modules complete in this genome:
- Pyruvate oxidation, pyruvate => acetyl-CoA (M00307)
